Pathway: Pentose phosphate pathway - Bifidobacterium animalis subsp. lactis CNCM I-2494
KEGG pathway bnm00030
Organism: Bifidobacterium animalis subsp. lactis CNCM I-2494 (Prokaryotes > Bacteria > Actinomycetota > Bifidobacterium)
The steps and any description are KEGG's general ones. This genome's genes are matched to them by orthology.
Only part of this genome's gene assignments is listed here.
Class: Metabolism > Carbohydrate metabolism

[Pentose phosphate pathway, non-oxidative phase, fructose-6P => ribose-5P (module M00007, complete in this genome)]
1) D-Fructose 6-phosphate + D-Glyceraldehyde 3-phosphate <=> D-Erythrose 4-phosphate + D-Xylulose 5-phosphate (R01067, EC 2.2.1.1). Catalysed by transketolase: BALAC2494_01649.
2) D-Erythrose 4-phosphate + D-Fructose 6-phosphate <=> Sedoheptulose 7-phosphate + D-Glyceraldehyde 3-phosphate. Sedoheptulose 7-phosphate + D-Glyceraldehyde 3-phosphate <=> D-Erythrose 4-phosphate + D-Fructose 6-phosphate (R08575, EC 2.2.1.2). Catalysed by transaldolase: BALAC2494_00287.
3) Sedoheptulose 7-phosphate + D-Glyceraldehyde 3-phosphate <=> D-Ribose 5-phosphate + D-Xylulose 5-phosphate (R01641, EC 2.2.1.1). Catalysed by transketolase: BALAC2494_01649.
4) D-Xylulose 5-phosphate <=> D-Ribulose 5-phosphate. D-Ribulose 5-phosphate <=> D-Xylulose 5-phosphate (R01529, EC 5.1.3.1). Catalysed by ribulose-phosphate 3-epimerase: BALAC2494_00339.
5) D-Ribulose 5-phosphate <=> D-Ribose 5-phosphate. D-Ribose 5-phosphate <=> D-Ribulose 5-phosphate (R01056, EC 5.3.1.6). Catalysed by ribose 5-phosphate isomerase A: BALAC2494_00711.

[Pentose phosphate pathway (Pentose phosphate cycle) (module M00004, partly present)]
1) beta-D-Glucose 6-phosphate => D-Glucono-1,5-lactone 6-phosphate. beta-D-Glucose 6-phosphate + NADP+ <=> D-Glucono-1,5-lactone 6-phosphate + NADPH + H+ (R02736, EC 1.1.1.363, 1.1.1.49). Catalysed by glucose-6-phosphate 1-dehydrogenase: BALAC2494_00215. Alternatively: beta-D-Glucose 6-phosphate + NAD+ <=> D-Glucono-1,5-lactone 6-phosphate + NADH + H+ (R10907, EC 1.1.1.363). Catalysed by glucose-6-phosphate 1-dehydrogenase: BALAC2494_00215.
2) D-Glucono-1,5-lactone 6-phosphate => 6-Phospho-D-gluconate. Reaction R02035.
3) 6-Phospho-D-gluconate => D-Ribulose 5-phosphate. 6-Phospho-D-gluconate + NADP+ <=> D-Ribulose 5-phosphate + CO2 + NADPH + H+ (R01528, EC 1.1.1.44). Catalysed by 6-phosphogluconate dehydrogenase: BALAC2494_00212. Alternatively: 6-Phospho-D-gluconate + NAD+ <=> D-Ribulose 5-phosphate + CO2 + NADH + H+ (R10221, EC 1.1.1.343). Catalysed by 6-phosphogluconate dehydrogenase: BALAC2494_00212.
4) D-Ribulose 5-phosphate <=> D-Xylulose 5-phosphate. Reaction R01529 (BALAC2494_00339), as in step 4 of module M00007.
5) From the product of step 3: D-Ribulose 5-phosphate <=> D-Ribose 5-phosphate. Reaction R01056 (BALAC2494_00711), as in step 5 of module M00007.
6) D-Ribose 5-phosphate + D-Xylulose 5-phosphate <=> Sedoheptulose 7-phosphate + D-Glyceraldehyde 3-phosphate. Reaction R01641 (BALAC2494_01649), as in step 3 of module M00007.
7) Sedoheptulose 7-phosphate + D-Glyceraldehyde 3-phosphate <=> D-Erythrose 4-phosphate + D-Fructose 6-phosphate. Reaction R08575 (BALAC2494_00287), as in step 2 of module M00007.
8) D-Erythrose 4-phosphate + D-Xylulose 5-phosphate <=> D-Fructose 6-phosphate + D-Glyceraldehyde 3-phosphate. Reaction R01067 (BALAC2494_01649), as in step 1 of module M00007.
9) D-Fructose 6-phosphate <=> alpha-D-Glucose 6-phosphate. alpha-D-Glucose 6-phosphate <=> D-Fructose 6-phosphate (R13199, EC 5.3.1.9). Catalysed by glucose-6-phosphate isomerase: BALAC2494_00835.
10) alpha-D-Glucose 6-phosphate <=> beta-D-Glucose 6-phosphate (R02739, EC 5.3.1.9). Catalysed by glucose-6-phosphate isomerase: BALAC2494_00835.

[Further reactions]
* D-Fructose 1,6-bisphosphate <=> D-Glyceraldehyde 3-phosphate. D-Fructose 1,6-bisphosphate <=> Glycerone phosphate + D-Glyceraldehyde 3-phosphate (R01068, EC 4.1.2.13). Catalysed by fructose-bisphosphate aldolase, class II: BALAC2494_00995.
* D-Ribose 5-phosphate <=> 5-Phospho-alpha-D-ribose 1-diphosphate. ATP + D-Ribose 5-phosphate <=> AMP + 5-Phospho-alpha-D-ribose 1-diphosphate (R01049, EC 2.7.6.1). Catalysed by ribose-phosphate pyrophosphokinase: BALAC2494_00383, BALAC2494_01898.
* D-Xylulose 5-phosphate => D-Glyceraldehyde 3-phosphate. D-Xylulose 5-phosphate + Orthophosphate <=> Acetyl phosphate + D-Glyceraldehyde 3-phosphate + H2O (R01621, EC 4.1.2.9). Catalysed by xylulose-5-phosphate/fructose-6-phosphate phosphoketolase: BALAC2494_00515.
* alpha-D-Glucose 6-phosphate <=> beta-D-Fructose 6-phosphate (R02740, EC 5.3.1.9). Catalysed by glucose-6-phosphate isomerase: BALAC2494_00835.
* D-Ribose <=> D-Ribose 5-phosphate. ATP + D-Ribose <=> ADP + D-Ribose 5-phosphate (R01051, EC 2.7.1.15). Catalysed by ribokinase: BALAC2494_01244.
* alpha-D-Ribose 1-phosphate <=> D-Ribose 5-phosphate (R01057, EC 5.4.2.2). Catalysed by phosphoglucomutase: BALAC2494_00706.
* Deoxyribose <=> 2-Deoxy-D-ribose 5-phosphate. 2-Deoxy-D-ribose 5-phosphate + ADP <=> Deoxyribose + ATP (R02750, EC 2.7.1.15). Catalysed by ribokinase: BALAC2494_01244.

[Modules complete in this genome]
* PRPP biosynthesis, ribose-5P => PRPP (M00005)
* Pentose phosphate pathway, non-oxidative phase, fructose-6P => ribose-5P (M00007)
